Sulfur metabolism in Acinetobacter baumannii (strain SDF)
Subsystem of Path2Models BMID000000140661, a genome-scale metabolic model of Acinetobacter baumannii (strain SDF). It holds 14 reactions and 21 genes.
The model assigns no subsystems; reactions are grouped by the KEGG pathway of their KEGG reaction, so a group may be only a fragment of its pathway. Arrows are two-way because the pipeline did not curate directions.

- acetate + L-cysteine zwitterion <=> O-acetyl-L-serine zwitterion + hydrogen sulfide in the intracellular. O3-acetyl-L-serine:hydrogen-sulfide 2-amino-2-carboxyethyltransferase (EC 2.5.1.47, 2.5.1.49, 2.5.1.65, 4.2.99.8), encoded by ABSDF0201 or ABSDF2944 or MetaCyc_GCL9_2986_MONOMER or MetaCyc_GCL9_2987_MONOMER.
- CoA + O-acetyl-L-serine zwitterion <=> acetyl-CoA(4-) + L-serine in the intracellular. acetyl-CoA:L-serine O-acetyltransferase (EC 2.3.1.30), encoded by ABSDF1557 or MetaCyc_GCL9_2983_MONOMER.
- O-succinyl-L-homoserinate(1-) + hydrogen sulfide <=> homocysteine zwitterion + succinate(2-) in the intracellular. O4-succinyl-L-homoserine:hydrogen sulfide S-(3-amino-3-carboxypropyl)transferase (EC 2.5.1.-, 2.5.1.48, 4.2.99.9), encoded by ABSDF1912 or MetaCyc_GCL9_3302_MONOMER.
- 3 H2O + 3 NADP(+) + hydrogen sulfide <=> 3 H(+) + 3 NADPH + HSO(3)(-) in the intracellular. hydrogen-sulfide:NADP+ oxidoreductase (EC 1.8.1.2, 1.8.2.2), encoded by ABSDF0597 or ABSDF0657 or MetaCyc_GCL9_1171_MONOMER.
- H(+) + thioredoxin disulfide + adenosine 3',5'-bisphosphate + HSO(3)(-) <=> thioredoxin + 3'-phosphoadenosine-5'-phosphosulfate in the intracellular. adenosine 3',5'-bisphosphate,sulfite:oxidized-thioredoxin oxidoreductase (3'-phosphoadenosine-5'-phosphosulfate -forming) (EC 1.8.4.8), encoded by ABSDF0687 or MetaCyc_GCL9_1186_MONOMER.
- H2O + 3'-phosphoadenosine-5'-phosphosulfate <=> adenosine 5'-phosphosulfate + phosphate in the intracellular. 3'-Phospho-5'-adenylyl sulfate 3'-phosphohydrolase (EC 3.1.3.7), encoded by ABSDF1831.
- H(+) + ATP + sulfate <=> diphosphate(3-) + adenosine 5'-phosphosulfate in the intracellular. ATP:sulfate adenylyltransferase (EC 2.7.7.4), encoded by ABSDF2393 or ABSDF2394 or MetaCyc_GCL9_2982_MONOMER or MetaCyc_GCL9_2988_MONOMER.
- H(+) + 3'-phosphoadenosine-5'-phosphosulfate + ADP <=> adenosine 5'-phosphosulfate + ATP in the intracellular. ATP:adenylylsulfate 3'-phosphotransferase (EC 2.7.1.25), encoded by ABSDF1831.
- H(+) + sulfate + ADP <=> adenosine 5'-phosphosulfate + phosphate in the intracellular. ADP:sulfate adenylyltransferase (EC 2.7.7.5), encoded by ABSDF2393 or ABSDF2394.
- H2O + adenosine 5'-phosphosulfate <=> 2 H(+) + AMP + sulfate in the intracellular. Adenylylsulfate sulfohydrolase (EC 3.6.2.1), encoded by ABSDF2393 or ABSDF2394.
- 8 H(+) + 3 reduced ferredoxin + HSO(3)(-) <=> 3 oxidized ferredoxin + 3 H2O + hydrogen sulfide in the intracellular. Hydrogen-sulfide:ferredoxin oxidoreductase (EC 1.8.7.1), encoded by ABSDF0597 or ABSDF0657 or MetaCyc_GCL9_2985_MONOMER.
- 3 H2O + hydrogen sulfide + an oxidized electron acceptor <=> 6 H(+) + AH2 + HSO(3)(-) in the intracellular. hydrogen-sulfide:acceptor oxidoreductase (EC 1.8.99.1), encoded by ABSDF0597 or ABSDF0657.
- 2 H(+) + H2O + aldehyde + flavin mononucleotide + HSO(3)(-) <=> FMNH2 + dioxygen + an alkanesulfonate in the intracellular. alkanesulfonate, reduced-FMN:oxygen oxidoreductase (EC 1.14.14.5), encoded by MetaCyc_GCL9_3667_MONOMER.
- H(+) + hydrogen cyanide + trioxidosulfanidosulfate(1-) <=> H(+) + isothiocyanic acid + HSO(3)(-) in the intracellular. thiosulfate:cyanide sulfurtranserase (EC 2.8.1.1), encoded by MetaCyc_GCL9_3530_MONOMER.